One subsystem of AGORA2 Escherichia coli 2851500, a genome-scale metabolic model of Escherichia coli 2851500, version 2.01: 6 reactions and 5 genes.

reaction | equation | compartment | EC | gene rule | PMID
UDP-apiose:apigenin 7-O-beta-D-glucoside 2-O-beta-D-apiofuranosyltransferase | Apigenin 7-O-beta-D-glucoside + UDP-apiose <-> Apigenin 7-O-[beta-D-apiosyl-(1->2)-beta-D-glucoside] + proton + UDP | cytosol | - | EC2851500_RS03120 | -
ATP:L-arabinose 1-phosphotransferase | L-arabinose + ATP <-> ADP + beta-L-Arabinose 1-phosphate | cytosol | - | EC2851500_RS22830 or WP_001713717.1 | -
a-galactosidase (melibiose) | Water + Melibiose -> D-Galactose + D-glucose | cytosol | 3.2.1.22 | EC2851500_RS24125 | -
a-galactosidase (stachyose) | Water + Stachyose <-> D-Galactose + Raffinose | cytosol | 3.2.1.22 | EC2851500_RS24125 | -
Raffinose galactohydrolase | Water + Raffinose -> D-Galactose + Sucrose | cytosol | 3.2.1.22 | EC2851500_RS24125 | -
sucrose hydrolyzing enzyme | Water + Sucrose -> D-Fructose + D-glucose | cytosol | 3.2.1.26 | EC2851500_RS04800 | -

Subsystem: Plant polysaccharide degradation